Lysine biosynthesis in Oceanithermus profundus DSM 14977
Subsystem of KBase model GCF_000183745.1, a genome-scale metabolic model of Oceanithermus profundus DSM 14977. It holds 9 reactions and 5 genes.
The model file names no subsystems; reactions are grouped by the subsystem or pathway that their identifiers have in BiGG, VMH, KEGG or MetaCyc, so a group may be only a fragment of its pathway.

- 2-Oxoglutarate + L-2-Aminoadipate ⇌ L-Glutamate + 2-Oxoadipate in the cytosol. L-2-Aminoadipate:2-oxoglutarate aminotransferase (EC 2.6.1.39), encoded by OCEPR_RS07455. KEGG R01939.
- L-2-Amino-6-oxopimelate → H2O + H+ + tetrahydrodipicolinate in the cytosol. rxn03012 (EC 3.5.99.-), no gene assigned. KEGG R04336.
- H+ + meso-2,6-Diaminopimelate → CO2 + L-Lysine in the cytosol. meso-2,6-diaminoheptanedioate carboxy-lyase (L-lysine-forming) (EC 4.1.1.20), encoded by OCEPR_RS10465. KEGG R00451.
- Homoisocitrate ⇌ H2O + cis-Homoaconitate in the cytosol. Homoisocitrate hydro-lyase (EC 4.2.1.114, 4.2.1.36), encoded by OCEPR_RS08990 or OCEPR_RS08985. KEGG R04371.
- Homocitrate ⇌ H2O + cis-Homoaconitate in the cytosol. 2-Hydroxybutane-1,2,4-tricarboxylate hydro-lyase (EC 4.2.1.114), encoded by OCEPR_RS08990 or OCEPR_RS08985. KEGG R03444.
- H2O + Acetyl-CoA + 2-Oxoglutarate → CoA + H+ + Homocitrate in the cytosol. acetyl-CoA:2-oxoglutarate C-acetyltransferase (thioester-hydrolysing, carboxymethyl forming) (EC 2.3.3.14, 4.1.3.21), encoded by OCEPR_RS08980. KEGG R00271.
- ATP + meso-2,6-Diaminopimelate + UDP-N-acetylmuramoyl-L-alanyl-D-glutamate → ADP + Phosphate + H+ + UDP-N-acetylmuramoyl-L-alanyl-D-gamma-glutamyl-meso-2-6-diaminopimelate in the cytosol. UDP-N-acetylmuramoyl-L-alanyl-D-glutamate:(L)-meso-2,6-diaminoheptanedioate gamma-ligase (ADP-forming) (EC 6.3.2.13), no gene assigned. KEGG R02788.
- ATP + Ala-Ala + UDP-N-acetylmuramoyl-L-alanyl-D-gamma-glutamyl-meso-2-6-diaminopimelate → ADP + Phosphate + H+ + UDP-N-acetylmuramoyl-L-alanyl-D-glutamyl-6-carboxy-L-lysyl-D-alanyl- D-alanine in the cytosol. UDP-N-acetylmuramoyl-L-alanyl-D-glutamyl-meso-2,6-diaminoheptanedioate:D-alanyl-D-alanine ligase(ADP-forming) (EC 6.3.2.10, 6.3.2.15), no gene assigned. KEGG R04617.
- NADPH + H+ + Dihydrodipicolinate → NADP + tetrahydrodipicolinate in the cytosol. 2,3,4,5-Tetrahydrodipicolinate:NADP+ oxidoreductase (EC 1.3.1.26), no gene assigned. KEGG R04199.